AGORA2 Bacillus subtilis subsp subtilis str BAB 1: Cell wall biosynthesis
Organism: Bacillus subtilis subsp subtilis str BAB 1
80 reactions and 39 genes.

1. CDP-glycerol polyglycerophosphate glycerophosphotransferase (CDPGLYCGPT)
   N-Acetyl-beta-D-mannosaminyl-1,4-N-acetyl-D- glucosaminyldiphosphoundecaprenol + 45 CDPglycerol ⇌ 45 CMP + 45 H+ + Prenol-45n teichoic acid  (cytosol)
   Genes: I653_RS17255 and (I653_RS17240 or I653_RS17220)

2. D-alanine-polyphosphoribitol ligase (ALAPGPL)
   45 D-alanine + 45 ATP + Prenol-45n teichoic acid → 45 AMP + 45 H2O + 45 Diphosphate + Prenol-45n teichoic acid-alanine substituted  (cytosol)
   Genes: I653_RS18675 and I653_RS18685 and I653_RS18680 and I653_RS18670

3. Teichoic acid D-alanine substituted export (TECAAE)
   Peptidoglycan polymer (n-1 subunits) + Prenol-45n teichoic acid-alanine substituted ⇌ glycerol teichoic acid (n=45), linked, D-ala substituted + Undecaprenyl phosphate  (cytosol)
   Genes: I653_RS17210 and I653_RS17215

4. UDP-N-acetylglucosamine:undecaprenylphosphate N-acetylglucosamine -1-phosphate transferase (ACGAMT), EC 2.7.8.33
   UDP-N-acetyl-alpha-D-glucosamine(2-) + Undecaprenyl phosphate → UMP + Undecaprenyl diphospho N-acetyl-glucosamine  (cytosol)
   Genes: I653_RS17115

5. Minor teichoic acid synthesis (n=30) (TECA4S)
   H2O + 30 UDP-N-acetyl-D-galactosamine(2-) + 30 UDPglucose ⇌ minor teichoic acid (acetylgalactosamine glucose phosphate, n=30) + 30 UDP + 30 UMP  (cytosol)
   Genes: I653_RS17235

6. teichuronic acid n=45 unlinked GalNAc-GlcA repeated (TEICH45)
   45 UDP-N-acetyl-D-galactosamine(2-) + 45 UDP-D-glucuronate ⇌ 45 H+ + teichuronic acid (GlcA + GalNac, 45 repeating unit) + 45 UDP + 45 UMP  (cytosol)
   Genes: I653_RS17130 and I653_RS17145 and I653_RS17120 and I653_RS17135 and I653_RS17125 and I653_RS17150

7. phospho-N-acetylmuramoyl-pentapeptide-transferase (gamma-glutamate) (PAPPT2), EC 2.7.8.13
   UDP-N-acetylmuramoyl-L-alanyl-gamma-D-glutamyl-L-lysyl-D-alanyl-D-alanine + Undecaprenyl phosphate → Undecaprenyl-diphospho-N-acetylmuramoyl-L-alanyl-gamma-D-glutamyl-L-lysyl-D-alanyl-D-alanine + UMP  (cytosol)
   Genes: I653_RS07880

8. UDP-N-acetylglucosamine-N-acetylmuramyl-(pentapeptide)pyrophosphoryl-undecaprenol N-acetylglucosamine transferase (UAGPT2), EC 2.4.1.227
   Undecaprenyl-diphospho-N-acetylmuramoyl-L-alanyl-gamma-D-glutamyl-L-lysyl-D-alanyl-D-alanine + UDP-N-acetyl-alpha-D-glucosamine(2-) → H+ + Undecaprenyl-diphospho-N-acetylmuramoyl-(N-acetylglucosamine)-L-alanyl-gamma-D-glutamyl-L-lysyl-D-alanyl-D-alanine + UDP  (cytosol)
   Genes: I653_RS07895

9. glutamine synthetase (uaaGgla) (GLNSP2), EC 6.3.1.2
   ATP + Ammonium + Undecaprenyl-diphospho-N-acetylmuramoyl-(N-acetylglucosamine)-L-alanyl-gamma-D-glutamyl-L-lysyl-D-alanyl-D-alanine → ADP + H+ + phosphate + Undecaprenyl-diphospho-N-acetylmuramoyl-(N-acetylglucosamine)-L-alanyl-D-isoglutaminyl-L-lysyl-D-alanyl-D-alanine  (cytosol)
   Genes: I653_RS09020

10. phospho-N-acetylmuramoyl-pentapeptide-transferase (meso-2,6-diaminopimelate) (PAPPT3), EC 2.7.8.13
   Undecaprenyl phosphate + UDP-N-acetylmuramoyl-L-alanyl-D-glutamyl-meso-2,6-diaminopimeloyl-D-alanyl-D-alanine → Undecaprenyl-diphospho-N-acetylmuramoyl-L-alanyl-D-glutamyl-meso-2,6-diaminopimeloyl-D-alanyl-D-alanine + UMP  (cytosol)
   Genes: I653_RS07880

11. UDP-N-acetylglucosamine-N-acetylmuramyl-(pentapeptide)pyrophosphoryl-undecaprenol N-acetylglucosamine transferase (UAGPT3), EC 2.4.1.227
   UDP-N-acetyl-alpha-D-glucosamine(2-) + Undecaprenyl-diphospho-N-acetylmuramoyl-L-alanyl-D-glutamyl-meso-2,6-diaminopimeloyl-D-alanyl-D-alanine → H+ + Undecaprenyl-diphospho-N-acetylmuramoyl-(N-acetylglucosamine)-L-ala-D-glu-meso-2,6-diaminopimeloyl-D-ala-D-ala + UDP  (cytosol)
   Genes: I653_RS07895

12. glutamine synthetase (uaagmda) (GLNSP3), EC 6.3.1.2
   ATP + Ammonium + Undecaprenyl-diphospho-N-acetylmuramoyl-(N-acetylglucosamine)-L-ala-D-glu-meso-2,6-diaminopimeloyl-D-ala-D-ala → ADP + H+ + phosphate + Undecaprenyl-diphospho-N-acetylmuramoyl-(N-acetylglucosamine)-L-alanyl-D-glutaminyl-meso-2,6-diaminopimeloyl-D-alanyl-D-alanine  (cytosol)
   Genes: I653_RS09020

13. Peptidoglycan subunit synthesis (PEPGLY)
   Peptidoglycan polymer (n-1 subunits) + H+ + Undecaprenyl-diphospho-N-acetylmuramoyl-(N-acetylglucosamine)-L-ala-D-glu-meso-2,6-diaminopimeloyl-D-ala-D-ala → Peptidoglycan polymer (n subunits) + CO2 + Undecaprenyl diphosphate  (cytosol)
   Genes: I653_RS10585 or I653_RS05300 or I653_RS15040 or I653_RS18170

14. undecaprenyl-diphosphatase (UDCPDP), EC 3.6.1.27
   H2O + Undecaprenyl diphosphate → H+ + phosphate + Undecaprenyl phosphate  (cytosol)
   Genes: I653_RS14845

15. Teichoic acid glucose substituted export (TECAGE)
   Peptidoglycan polymer (n-1 subunits) + Prenol-45n teichoic acid-glucose substituted ⇌ glycerol teichoic acid (n=45), linked, glucose substituted + Undecaprenyl phosphate  (cytosol)
   Genes: I653_RS17215 and I653_RS17210

16. Teichoic acid unsubstituted export (TECAUE)
   Peptidoglycan polymer (n-1 subunits) + Prenol-45n teichoic acid ⇌ glycerol teichoic acid (n=45), linked, unsubstituted + Undecaprenyl phosphate  (cytosol)
   Genes: I653_RS17210 and I653_RS17215

17. Polyglycerol-phosphate alpha-glucosyltransferase (PGPGT)
   Prenol-45n teichoic acid + 45 UDPglucose ⇌ 45 H+ + Prenol-45n teichoic acid-glucose substituted + 45 UDP  (cytosol)
   Genes: I653_RS17195 or I653_RS17200

18. glucosamine-1-phosphate N-acetyltransferase (G1PACT), EC 2.3.1.157
   Acetyl-CoA + D-Glucosamine 1-phosphate → N-Acetyl-D-glucosamine 1-phosphate + CoA + H+  (cytosol)
   Genes: I653_RS00305 and I653_RS00305

19. glutamine synthetase (uaaAgld) (GLNSP1), EC 6.3.1.2
   ATP + Ammonium + Undecaprenyl-diphospho-N-acetylmuramoyl-(N-acetylglucosamine)-L-alanyl-D-glutamyl-L-lysyl-D-alanyl-D-alanine → ADP + H+ + phosphate + Undecaprenyl-diphospho-N-acetylmuramoyl-(N-acetylglucosamine)-L-alanyl-D-glutaminyl-L-lysyl-D-alanyl-D-alanine  (cytosol)
   Genes: I653_RS09020

20. Hexadecanoyl(palmitoyl)-glycerol-3-phosphate O-acyltransferase (HDG3PACT)
   Glycerol 3-phosphate + fa6coa,Iso-C16:0 CoA Isohexadecanoyl-CoA ⇌ 1-hexadecanoyl-sn-glycerol 3-phosphate + CoA  (cytosol)
   Genes: I653_RS09395 and I653_RS08230

21. isoheptadecanoyl-UDP-glucosyltransferase (monoglucosyl) (IHDUDPMG)
   1,2-Diisoheptadecanoyl-sn-glycerol + UDPglucose ⇌ H+ + Monoglucosyl-1,2 diisoheptadecanoylglycerol + UDP  (cytosol)
   Genes: I653_RS06965 or I653_RS10390

22. isoheptadecanoyl-UDP-glucosyltransferase (diglucosyl) (IHDUDPG)
   Monoglucosyl-1,2 diisoheptadecanoylglycerol + UDPglucose ⇌ Diglucosyl-1,2 diisoheptadecanoylglycerol + H+ + UDP  (cytosol)
   Genes: I653_RS10390 or I653_RS06965

23. isoheptadecanoyl-lipoteichoic acid synthesis (n=24), linked, unsubstituted (TECA1SI17), EC 2.7.8.12
   24 CDPglycerol + Diglucosyl-1,2 diisoheptadecanoylglycerol ⇌ 24 CMP + 24 H+ + Isoheptadecanoyllipoteichoic acid (n=24), linked, unsubstituted  (cytosol)
   Genes: I653_RS17240 or I653_RS17220

24. Isoheptadecanoyl-lipoteichoic acid synthesis n=24 linked glucose substituted (TECA2SI17)
   Isoheptadecanoyllipoteichoic acid (n=24), linked, unsubstituted + 24 UDPglucose ⇌ 24 H+ + Isoheptadecanoyllipoteichoic acid (n=24), linked, glucose substituted + 24 UDP  (cytosol)
   Genes: I653_RS17200 or I653_RS17195

25. Isoheptadecanoyl-lipoteichoic acid synthesis n=24 unlinked D-alanine substituted (TECA3SI17)
   24 D-alanine + 24 ATP + Isoheptadecanoyllipoteichoic acid (n=24), linked, unsubstituted → 24 AMP + 24 H2O + Isoheptadecanoyllipoteichoic acid (n=24), linked, D-alanine substituted + 24 Diphosphate  (cytosol)
   Genes: I653_RS18685

26. isoheptadecanoyl-lipoteichoic acid synthesis (n=24), linked, N-acetylglucosamine substituted (TECA5SI17), EC 2.7.8.-
   Isoheptadecanoyllipoteichoic acid (n=24), linked, unsubstituted + 24 UDP-N-acetyl-alpha-D-glucosamine(2-) ⇌ 24 H+ + Isoheptadecanoyllipoteichoic acid (n=24), linked, N-acetyl-D-glucosamine + 24 UDP  (cytosol)
   Genes: I653_RS17115

27. isopentadecanoyl-UDP-glucosyltransferase (monoglucosyl) (IPDUDPMG)
   1,2-Diisopentadecanoyl-sn-glycerol + UDPglucose ⇌ H+ + Monoglucosyl-1,2 diisopentadecanoylglycerol + UDP  (cytosol)
   Genes: I653_RS06965 or I653_RS10390

28. isopentadecanoyl-UDP-glucosyltransferase (diglucosyl) (IPDUDPG)
   Monoglucosyl-1,2 diisopentadecanoylglycerol + UDPglucose ⇌ Diglucosyl-1,2 diisopentadecanoylglycerol + H+ + UDP  (cytosol)
   Genes: I653_RS10390 or I653_RS06965

29. isopentadecanoyl-lipoteichoic acid synthesis (n=24), linked, unsubstituted (TECA1SI15), EC 2.7.8.12
   24 CDPglycerol + Diglucosyl-1,2 diisopentadecanoylglycerol ⇌ 24 CMP + 24 H+ + Isopentadecanoyllipoteichoic acid (n=24), linked, unsubstituted  (cytosol)
   Genes: I653_RS17220 or I653_RS17240

30. Isopentadecanoyl-lipoteichoic acid synthesis n=24 linked glucose substituted (TECA2SI15)
   Isopentadecanoyllipoteichoic acid (n=24), linked, unsubstituted + 24 UDPglucose ⇌ 24 H+ + Isopentadecanoyllipoteichoic acid (n=24), linked, glucose substituted + 24 UDP  (cytosol)
   Genes: I653_RS17195 or I653_RS17200

31. Isopentadecanoyl-lipoteichoic acid synthesis n=24 unlinked D-alanine substituted (TECA3SI15)
   24 D-alanine + 24 ATP + Isopentadecanoyllipoteichoic acid (n=24), linked, unsubstituted → 24 AMP + 24 H2O + Isopentadecanoyllipoteichoic acid (n=24), linked, D-alanine substituted + 24 Diphosphate  (cytosol)
   Genes: I653_RS18685

32. isopentadecanoyl-lipoteichoic acid synthesis (n=24), linked, N-acetylglucosamine substituted (TECA5SI15), EC 2.7.8.-
   Isopentadecanoyllipoteichoic acid (n=24), linked, unsubstituted + 24 UDP-N-acetyl-alpha-D-glucosamine(2-) ⇌ 24 H+ + Isopentadecanoyllipoteichoic acid (n=24), linked, N-acetyl-D-glucosamine + 24 UDP  (cytosol)
   Genes: I653_RS17115

33. isotetradecanoyl-UDP-glucosyltransferase (monoglucosyl) (ITDUDPMG)
   1,2-Diisotetradecanoyl-sn-glycerol + UDPglucose ⇌ H+ + Monoglucosyl-1,2 diisotetradecanoylglycerol + UDP  (cytosol)
   Genes: I653_RS10390 or I653_RS06965

34. isotetradecanoyl-UDP-glucosyltransferase (diglucosyl) (ITDUDPG)
   Monoglucosyl-1,2 diisotetradecanoylglycerol + UDPglucose ⇌ Diglucosyl-1,2 diisotetradecanoylglycerol + H+ + UDP  (cytosol)
   Genes: I653_RS06965 or I653_RS10390

35. isotetradecanoyl-lipoteichoic acid synthesis (n=24), linked, unsubstituted (TECA1SI14), EC 2.7.8.12
   24 CDPglycerol + Diglucosyl-1,2 diisotetradecanoylglycerol ⇌ 24 CMP + 24 H+ + Isotetradecanoyllipoteichoic acid (n=24), linked, unsubstituted  (cytosol)
   Genes: I653_RS17220 or I653_RS17240

36. Isotetradecanoyl-lipoteichoic acid synthesis n=24 linked glucose substituted (TECA2SI14)
   Isotetradecanoyllipoteichoic acid (n=24), linked, unsubstituted + 24 UDPglucose ⇌ 24 H+ + Isotetradecanoyllipoteichoic acid (n=24), linked, glucose substituted + 24 UDP  (cytosol)
   Genes: I653_RS17195 or I653_RS17200

37. Isotetradecanoyl-lipoteichoic acid synthesis n=24 unlinked D-alanine substituted (TECA3SI14)
   24 D-alanine + 24 ATP + Isotetradecanoyllipoteichoic acid (n=24), linked, unsubstituted → 24 AMP + 24 H2O + Isotetradecanoyllipoteichoic acid (n=24), linked, D-alanine substituted + 24 Diphosphate  (cytosol)
   Genes: I653_RS18685

38. isotetradecanoyl-lipoteichoic acid synthesis (n=24), linked, N-acetylglucosamine substituted (TECA5SI14), EC 2.7.8.-
   Isotetradecanoyllipoteichoic acid (n=24), linked, unsubstituted + 24 UDP-N-acetyl-alpha-D-glucosamine(2-) ⇌ 24 H+ + Isotetradecanoyllipoteichoic acid (n=24), linked, N-acetyl-D-glucosamine + 24 UDP  (cytosol)
   Genes: I653_RS17115

39. isohexadecanoyl-UDP-glucosyltransferase (monoglucosyl) (IXDUDPMG)
   1,2-Diisohexadecanoyl-sn-glycerol + UDPglucose ⇌ H+ + Monoglucosyl-1,2 diisohexadecanoylglycerol + UDP  (cytosol)
   Genes: I653_RS10390 or I653_RS06965

40. isohexadecanoyl-UDP-glucosyltransferase (diglucosyl) (IXDUDPG)
   Monoglucosyl-1,2 diisohexadecanoylglycerol + UDPglucose ⇌ Diglucosyl-1,2 diisohexadecanoylglycerol + H+ + UDP  (cytosol)
   Genes: I653_RS10390 or I653_RS06965

41. isohexadecanoyl-lipoteichoic acid synthesis (n=24), linked, unsubstituted (TECA1SI16), EC 2.7.8.12
   24 CDPglycerol + Diglucosyl-1,2 diisohexadecanoylglycerol ⇌ 24 CMP + 24 H+ + Isohexadecanoyllipoteichoic acid (n=24), linked, unsubstituted  (cytosol)
   Genes: I653_RS17240 or I653_RS17220

42. Isohexadecanoyl-lipoteichoic acid synthesis n=24 linked glucose substituted (TECA2SI16)
   Isohexadecanoyllipoteichoic acid (n=24), linked, unsubstituted + 24 UDPglucose ⇌ 24 H+ + Isohexadecanoyllipoteichoic acid (n=24), linked, glucose substituted + 24 UDP  (cytosol)
   Genes: I653_RS17200 or I653_RS17195

43. Isohexadecanoyl-lipoteichoic acid synthesis n=24 unlinked D-alanine substituted (TECA3SI16)
   24 D-alanine + 24 ATP + Isohexadecanoyllipoteichoic acid (n=24), linked, unsubstituted → 24 AMP + 24 H2O + Isohexadecanoyllipoteichoic acid (n=24), linked, D-alanine substituted + 24 Diphosphate  (cytosol)
   Genes: I653_RS18685

44. isohexadecanoyl-lipoteichoic acid synthesis (n=24), linked, N-acetylglucosamine substituted (TECA5SI16), EC 2.7.8.-
   Isohexadecanoyllipoteichoic acid (n=24), linked, unsubstituted + 24 UDP-N-acetyl-alpha-D-glucosamine(2-) ⇌ 24 H+ + Isohexadecanoyllipoteichoic acid (n=24), linked, N-acetyl-D-glucosamine + 24 UDP  (cytosol)
   Genes: I653_RS17115

45. Myristoyl-UDP-glucosyltransferase monoglucosyl (MUDPMGT)
   1,2-Diacyl-sn-glycerol (ditetradecanoyl, n-C14:0) + UDPglucose ⇌ H+ + Monoglucosyl-1,2 dimyristoylglycerol + UDP  (cytosol)
   Genes: I653_RS06965 or I653_RS10390

46. Myristoyl-UDP-glucosyltransferase diglucosyl (MUDPDGT)
   Monoglucosyl-1,2 dimyristoylglycerol + UDPglucose ⇌ Diglucosyl-1,2 dimyristoylglycerol + H+ + UDP  (cytosol)
   Genes: I653_RS06965 or I653_RS10390

47. myristoyl-lipoteichoic acid synthesis (n=24), linked, unsubstituted (TECA1S140), EC 2.7.8.12
   24 CDPglycerol + Diglucosyl-1,2 dimyristoylglycerol ⇌ 24 CMP + 24 H+ + Myristoyllipoteichoic acid (n=24), linked, unsubstituted  (cytosol)
   Genes: I653_RS17220 or I653_RS17240

48. Myristoyl-lipoteichoic acid synthesis n=24 linked glucose substituted (TECA2S140)
   Myristoyllipoteichoic acid (n=24), linked, unsubstituted + 24 UDPglucose ⇌ 24 H+ + Myristoyllipoteichoic acid (n=24), linked, glucose substituted + 24 UDP  (cytosol)
   Genes: I653_RS17195 or I653_RS17200

49. Myristoyl-lipoteichoic acid synthesis n=24 unlinked D-alanine substituted (TECA3S140)
   24 D-alanine + 24 ATP + Myristoyllipoteichoic acid (n=24), linked, unsubstituted → 24 AMP + 24 H2O + Myristoyllipoteichoic acid (n=24), linked, D-alanine substituted + 24 Diphosphate  (cytosol)
   Genes: I653_RS18685

50. myristoyl-lipoteichoic acid synthesis (n=24), linked, N-acetylglucosamine substituted (TECA5S140), EC 2.7.8.-
   Myristoyllipoteichoic acid (n=24), linked, unsubstituted + 24 UDP-N-acetyl-alpha-D-glucosamine(2-) ⇌ 24 H+ + Myristoyllipoteichoic acid (n=24), linked, N-acetyl-D-glucosamine + 24 UDP  (cytosol)
   Genes: I653_RS17115

51. phosphoglucosamine mutase (PGAMT), EC 5.4.2.10
   D-Glucosamine 1-phosphate ⇌ D-Glucosamine 6-phosphate  (cytosol)
   Genes: I653_RS01105

52. Palmitoyl-UDP-glucosyltransferase monoglucosyl (PUDPMGT)
   1,2-Diacyl-sn-glycerol (dihexadecanoyl, n-C16:0) + UDPglucose ⇌ H+ + Monoglucosyl-1,2 dipalmitoylglycerol + UDP  (cytosol)
   Genes: I653_RS06965 or I653_RS10390

53. Palmitoyl-UDP-glucosyltransferase diglucosyl (PUDPDGT)
   Monoglucosyl-1,2 dipalmitoylglycerol + UDPglucose ⇌ Diglucosyl-1,2 dipalmitoylglycerol + H+ + UDP  (cytosol)
   Genes: I653_RS06965 or I653_RS10390

54. palmitoyl-lipoteichoic acid synthesis (n=24), linked, unsubstituted (TECA1S160), EC 2.7.8.12
   24 CDPglycerol + Diglucosyl-1,2 dipalmitoylglycerol ⇌ 24 CMP + 24 H+ + Palmitoyllipoteichoic acid (n=24), linked, unsubstituted  (cytosol)
   Genes: I653_RS17220 or I653_RS17240

55. Palmitoyl-lipoteichoic acid synthesis n=24 linked glucose substituted (TECA2S160)
   Palmitoyllipoteichoic acid (n=24), linked, unsubstituted + 24 UDPglucose ⇌ 24 H+ + Palmitoyllipoteichoic acid (n=24), linked, glucose substituted + 24 UDP  (cytosol)
   Genes: I653_RS17195 or I653_RS17200

56. Palmitoyl-lipoteichoic acid synthesis n=24 unlinked D-alanine substituted (TECA3S160)
   24 D-alanine + 24 ATP + Palmitoyllipoteichoic acid (n=24), linked, unsubstituted → 24 AMP + 24 H2O + Palmitoyllipoteichoic acid (n=24), linked, D-alanine substituted + 24 Diphosphate  (cytosol)
   Genes: I653_RS18685

57. palmitoyl-lipoteichoic acid synthesis (n=24), linked, N-acetylglucosamine substituted (TECA5S160), EC 2.7.8.-
   Palmitoyllipoteichoic acid (n=24), linked, unsubstituted + 24 UDP-N-acetyl-alpha-D-glucosamine(2-) ⇌ 24 H+ + Palmitoyllipoteichoic acid (n=24), linked, N-acetyl-D-glucosamine + 24 UDP  (cytosol)
   Genes: I653_RS17115

58. Stearoyl-glycerol-3-phosphate O-acyltransferase (SGAT)
   Glycerol 3-phosphate + Stearoyl-CoA (n-C18:0CoA) → 1-octadecanoyl-sn-glycerol 3-phosphate + CoA  (cytosol)
   Genes: I653_RS09395 and I653_RS08230

59. Stearoyl-UDP-glucosyltransferase monoglucosyl (SUDPMGT)
   1,2-Diacyl-sn-glycerol (dioctadecanoyl, n-C18:0) + UDPglucose → H+ + Monoglucosyl-1,2 distearoylglycerol + UDP  (cytosol)
   Genes: I653_RS06965 or I653_RS10390

60. Stearoyl-UDP-glucosyltransferase diglucosyl (SUDPDGT)
   Monoglucosyl-1,2 distearoylglycerol + UDPglucose → Diglucosyl-1,2 distearoylglycerol + H+ + UDP  (cytosol)
   Genes: I653_RS06965 or I653_RS10390

61. stearoyl-lipoteichoic acid synthesis (n=24), linked, unsubstituted (TECA1S180), EC 2.7.8.12
   24 CDPglycerol + Diglucosyl-1,2 distearoylglycerol ⇌ 24 CMP + 24 H+ + Stearoyllipoteichoic acid (n=24), linked, unsubstituted  (cytosol)
   Genes: I653_RS17240 or I653_RS17220

62. Stearoyl-lipoteichoic acsd synthesis n=24 linked glucose substituted (TECA2S180)
   Stearoyllipoteichoic acid (n=24), linked, unsubstituted + 24 UDPglucose ⇌ 24 H+ + Stearoyllipoteichoic acid (n=24), linked, glucose substituted + 24 UDP  (cytosol)
   Genes: I653_RS17200 or I653_RS17195

63. Stearoyl-lipoteichoic acid synthesis n=24 unlinked D-alanine substituted (TECA3S180)
   24 D-alanine + 24 ATP + Stearoyllipoteichoic acid (n=24), linked, unsubstituted → 24 AMP + 24 H2O + 24 Diphosphate + Stearoyllipoteichoic acid (n=24), linked, D-alanine substituted  (cytosol)
   Genes: I653_RS18685

64. stearoyl-lipoteichoic acid synthesis (n=24), linked, N-acetylglucosamine substituted (TECA5S180), EC 2.7.8.-
   Stearoyllipoteichoic acid (n=24), linked, unsubstituted + 24 UDP-N-acetyl-alpha-D-glucosamine(2-) ⇌ 24 H+ + Stearoyllipoteichoic acid (n=24), linked, N-acetyl-D-glucosamine + 24 UDP  (cytosol)
   Genes: I653_RS17115

65. Tetradecanoyl-CoA(myristoyl)-glycerol-3-phosphate O-acyltransferase (TDG3PACT)
   Glycerol 3-phosphate + Tetradecanoyl-CoA (n-C14:0CoA) ⇌ 1-tetradecanoyl-sn-glycerol 3-phosphate + CoA  (cytosol)
   Genes: I653_RS08230 and I653_RS09395

66. dTDP-4-amino-4,6-dideoxy-D-glucose transaminase (TDPAGTA), EC 2.6.1.59
   dTDP-4-dehydro-6-deoxy-alpha-D-glucose(2-) + L-glutamate → 2-Oxoglutarate + dTDP-4-amino-4,6-dideoxy-D-galactose  (cytosol)
   Genes: I653_RS16265

67. anteisopentadecanoyl-lipoteichoic acid synthesis (n=24), linked, unsubstituted (TECA1SAI15), EC 2.7.8.12
   24 CDPglycerol + Diglucosyl-1,2 dianteisopentadecanoylglycerol ⇌ Anteisopentadecanoyllipoteichoic acid (n=24), linked, unsubstituted + 24 CMP + 24 H+  (cytosol)
   Genes: I653_RS17240 or I653_RS17220

68. Anteisopentadecanoyl-lipoteichoic acid synthesis n=24 linked glucose substituted (TECA2SAI15)
   Anteisopentadecanoyllipoteichoic acid (n=24), linked, unsubstituted + 24 UDPglucose ⇌ Anteisopentadecanoyllipoteichoic acid (n=24), linked, glucose substituted + 24 H+ + 24 UDP  (cytosol)
   Genes: I653_RS17200 or I653_RS17195

69. Anteisopentadecanoyl-lipoteichoic acid synthesis n=24 unlinked D-alanine substituted (TECA3SAI15)
   Anteisopentadecanoyllipoteichoic acid (n=24), linked, unsubstituted + 24 D-alanine + 24 ATP → Anteisopentadecanoyllipoteichoic acid (n=24), linked, D-alanine substituted + 24 AMP + 24 H2O + 24 Diphosphate  (cytosol)
   Genes: I653_RS18685

70. anteisopentadecanoyl-lipoteichoic acid synthesis (n=24), linked, N-acetylglucosamine substituted (TECA5SAI15), EC 2.7.8.-
   Anteisopentadecanoyllipoteichoic acid (n=24), linked, unsubstituted + 24 UDP-N-acetyl-alpha-D-glucosamine(2-) ⇌ Anteisopentadecanoyllipoteichoic acid (n=24), linked, N-acetyl-D-glucosamine + 24 H+ + 24 UDP  (cytosol)
   Genes: I653_RS17115

71. anteisoheptadecanoyl-lipoteichoic acid synthesis (n=24), linked, unsubstituted (TECA1SAI17), EC 2.7.8.12
   24 CDPglycerol + Diglucosyl-1,2 dianteisoheptadecanoylglycerol ⇌ Anteisoheptadecanoyllipoteichoic acid (n=24), linked, unsubstituted + 24 CMP + 24 H+  (cytosol)
   Genes: I653_RS17220 or I653_RS17240

72. Anteisoheptadecanoyl-lipoteichoic acid synthesis n=24 linked glucose substituted (TECA2SAI17)
   Anteisoheptadecanoyllipoteichoic acid (n=24), linked, unsubstituted + 24 UDPglucose ⇌ Anteisoheptadecanoyllipoteichoic acid (n=24), linked, glucose substituted + 24 H+ + 24 UDP  (cytosol)
   Genes: I653_RS17200 or I653_RS17195

73. Anteisoheptadecanoyl-lipoteichoic acid synthesis n=24 unlinked D-alanine substituted (TECA3SAI17)
   Anteisoheptadecanoyllipoteichoic acid (n=24), linked, unsubstituted + 24 D-alanine + 24 ATP → Anteisoheptadecanoyllipoteichoic acid (n=24), linked, D-alanine substituted + 24 AMP + 24 H2O + 24 Diphosphate  (cytosol)
   Genes: I653_RS18685

74. anteisoheptadecanoyl-lipoteichoic acid synthesis (n=24), linked, N-acetylglucosamine substituted (TECA5SAI17), EC 2.7.8.-
   Anteisoheptadecanoyllipoteichoic acid (n=24), linked, unsubstituted + 24 UDP-N-acetyl-alpha-D-glucosamine(2-) ⇌ Anteisoheptadecanoyllipoteichoic acid (n=24), linked, N-acetyl-D-glucosamine + 24 H+ + 24 UDP  (cytosol)
   Genes: I653_RS17115

75. UDP-N-acetylenolpyruvoylglucosamine reductase (UAPGR), EC 1.1.1.158
   H+ + NADPH + UDP-N-acetyl-3-O-(1-carboxyvinyl)-D-glucosamine → NADP+ + UDP-N-acetylmuramate  (cytosol)
   Genes: I653_RS07900

76. UDP-N-acetylmuramoyl-L-alanine synthetase (UAMAS), EC 6.3.2.8
   L-alanine + ATP + UDP-N-acetylmuramate → ADP + H+ + phosphate + UDP-N-acetylmuramoyl-L-alanine  (cytosol)
   Genes: I653_RS14045

77. UDP-N-acetylmuramoyl-L-alanyl-D-glutamate synthetase (UAMAGS), EC 6.3.2.9
   ATP + D-Glutamate + UDP-N-acetylmuramoyl-L-alanine → ADP + H+ + phosphate + UDP-N-acetylmuramoyl-L-alanyl-D-glutamate  (cytosol)
   Genes: I653_RS07885

78. UDP-N-acetylmuramoyl-L-alanyl-D-glutamyl-meso-2,6-diaminopimelate synthetase (UAAGDS), EC 6.3.2.13
   meso-2,6-Diaminoheptanedioate + ATP + UDP-N-acetylmuramoyl-L-alanyl-D-glutamate → ADP + H+ + phosphate + UDP-N-acetylmuramoyl-L-alanyl-D-gamma-glutamyl-meso-2,6-diaminopimelate  (cytosol)
   Genes: I653_RS07875

79. UDP-N-acetylmuramoyl-L-alanyl-D-glutamyl-meso-2,6-diaminopimeloyl-D-alanyl-D-alanine synthetase (UGMDDS), EC 6.3.2.15
   D-Alanyl-D-alanine + ATP + UDP-N-acetylmuramoyl-L-alanyl-D-gamma-glutamyl-meso-2,6-diaminopimelate → ADP + H+ + phosphate + UDP-N-acetylmuramoyl-L-alanyl-D-glutamyl-meso-2,6-diaminopimeloyl-D-alanyl-D-alanine  (cytosol)

80. Undecaprenyl diphosphate synthase (UDCPDPS), EC 2.5.1.31
   Farnesyl diphosphate + 8 Isopentenyl diphosphate → 8 Diphosphate + Undecaprenyl diphosphate  (cytosol)
   Genes: I653_RS08555

Genes: I653_RS17115, I653_RS18675, I653_RS18685, I653_RS18680, I653_RS18670, I653_RS17255, I653_RS17240, I653_RS17220, I653_RS00305, I653_RS09020, I653_RS09395, I653_RS08230, I653_RS10390, I653_RS06965, I653_RS07880, I653_RS10585, I653_RS05300, I653_RS15040, I653_RS18170, I653_RS01105, I653_RS17195, I653_RS17200, I653_RS16265, I653_RS17235, I653_RS17210, I653_RS17215, I653_RS17130, I653_RS17145, I653_RS17120, I653_RS17135, I653_RS17125, I653_RS17150, I653_RS07875, I653_RS07895, I653_RS07885, I653_RS14045, I653_RS07900, I653_RS14845, I653_RS08555